G_Pyruvate metabolism in an organism or community that the file does not name
Subsystem of nies144 (asaldivar93/haematococcus_lacustris), a genome-scale metabolic model of an organism or community that the file does not name. It holds 27 reactions and 11 genes.

reaction | equation | compartment | EC | gene rule | PMID
Acetaldehyde dehydrogenase (acetylating) | Acetaldehyde + CoA + NAD+ → Acetyl-CoA + H+ + NADH | cytoplasm | 1.2.1.10 | - | -
acetaldehyde-CoA dehydrogenase | Acetyl-CoA + 2 H+ + 2 NADH → CoA + Ethanol + 2 NAD+ | cytoplasm | - | GFH17268.1 | -
Acetyl-CoA carboxylase | Acetyl-CoA + ATP + Bicarbonate → ADP + Malonyl-CoA + Phosphate | cytoplasm | 6.4.1.2 | GFH05933.1 | -
Acetaldehyde dehydrogenase (acetylating), chloroplast | Acetaldehyde + CoA + NAD+ → Acetyl-CoA + H+ + NADH | chloroplast | 1.2.1.10 | - | -
Acetyl-CoA carboxylase | Acetyl-CoA + ATP + Bicarbonate → ADP + Malonyl-CoA + Phosphate | chloroplast | 6.4.1.2 | GFH05933.1 | -
phosphotransacetylase | Acetyl-CoA + Phosphate ⇌ Acetyl phosphate + CoA | chloroplast | 2.3.1.8 | - | -
acetate kinase, chloroplast | Acetate + ATP ⇌ Acetyl phosphate + ADP | chloroplast | 2.7.2.1, 2.7.2.15 | - | -
Acylphosphatase | Acetyl phosphate + H2O → Acetate + H+ + Phosphate | chloroplast | 3.6.1.7 | - | -
acetate kinase, mitochondrial | Acetate + ATP ⇌ Acetyl phosphate + ADP | mitochondrion | 2.7.2.1, 2.7.2.15 | - | -
phosphotransacetylase, mitochondrial | Acetyl-CoA + Phosphate ⇌ Acetyl phosphate + CoA | mitochondrion | 2.3.1.8 | GFH15578.1 or GFH26596.1 or GFH12907.1 or GFH06739.1 or GFH15578.1 or GFH21402.1 or GFH24318.1 or GFH12907.1 | -
alcohol dehydrogenase (ethanol, NADP), chloroplast | Acetaldehyde + H+ + NADPH → Ethanol + NADP+ | chloroplast | 1.1.1.1, 1.1.1.184, 1.1.1.2 | GFH17268.1 | -
alcohol dehydrogenase (ethanol, NADP) | Acetaldehyde + H+ + NADPH → Ethanol + NADP+ | cytoplasm | 1.1.1.1, 1.1.1.184, 1.1.1.2 | GFH17268.1 | -
alcohol dehydrogenase (ethanol: NAD) | Acetaldehyde + H+ + NADH → Ethanol + NAD+ | cytoplasm | - | GFH17268.1 | -
alcohol dehydrogenase (ethanol: NAD), mitochondrial | Acetaldehyde + H+ + NADH → Ethanol + NAD+ | mitochondrion | - | GFH17268.1 | -
aldehyde dehydrogenase (acetaldehyde, NAD) | Acetaldehyde + H2O + NAD+ → Acetate + 2 H+ + NADH | cytoplasm | 1.2.1.3, 1.2.1.5 | GFH17573.1 or GFH17573.1 | -
Hydroxyacylglutathione hydrolase | H2O + (R)-S-Lactoylglutathione → Reduced glutathione + H+ + D-Lactate | mitochondrion | 3.1.2.6 | GFH15579.1 | -
D-lactate dehydrogenase (cytochrome) | 2 Ferricytochrome c + D-Lactate → 2 Ferrocytochrome c + 2 H+ + Pyruvate | mitochondrion | - | GFH19176.1 or GFH19176.1 | -
D-lactate dehydrogenase | D-Lactate + NAD+ ⇌ H+ + NADH + Pyruvate | mitochondrion | 1.1.1.28 | - | -
L-lactate dehydrogenase, mitochondria | L-Lactate + NAD+ ⇌ H+ + NADH + Pyruvate | mitochondrion | 1.1.1.27 | - | -
Formate C-acetyltransferase, mitochondrial | CoA + Pyruvate → Acetyl-CoA + Formate | mitochondrion | 2.3.1.54 | - | -
acetaldehyde-CoA dehydrogenase, mitochondrial | Acetyl-CoA + 2 H+ + 2 NADH → CoA + Ethanol + 2 NAD+ | mitochondrion | - | GFH17268.1 | -
(R)-Lactaldehyde:NAD+ oxidoreductase | (R)-Lactaldehyde + NAD+ ⇌ H+ + Methylglyoxal + NADH | cytoplasm | - | - | -
Lactoylglutathione lyase | Reduced glutathione + Methylglyoxal → (R)-S-Lactoylglutathione | cytoplasm | 4.4.1.5 | - | -
L-lactate dehydrogenase (cytochrome) | 2 Ferricytochrome c + L-Lactate → 2 Ferrocytochrome c + 2 H+ + Pyruvate | mitochondrion | - | - | -
L-Lactate dehydrogenase (ferricytochrome) | 2 Ferricytochrome c + L-Lactate → 2 Ferrocytochrome c + 2 H+ + Pyruvate | glyoxysome | - | - | -
L-lactate dehydrogenase | L-Lactate + NAD+ ⇌ H+ + NADH + Pyruvate | chloroplast | 1.1.1.27 | - | -
pyruvate formate lyase | CoA + Pyruvate → Acetyl-CoA + Formate | chloroplast | 2.3.1.54 | - | -